AGORA 1.03 Tannerella forsythia ATCC 43037: Pyrimidine catabolism
Organism: Tannerella forsythia ATCC 43037
10 reactions and 7 genes.

1. DCMP Deaminase (DCMPDA), EC 3.5.4.12
   dCMP + H2O + H+ <-> dUMP + Ammonium  (cytosol)
   Genes: g.26084.CDS.18

2. 5-Nucleotidase (dUMP) (NTD1), EC 3.1.3.5, 3.1.3.89
   dUMP + H2O -> Deoxyuridine + phosphate  (cytosol)
   Genes: g.26084.CDS.1986 or g.26084.CDS.1361

3. dCTP aminohydrolase (dUMP-forming) (DCTPAH)
   dCTP + 2 H2O -> dUMP + Ammonium + Diphosphate  (cytosol)
   Genes: g.26084.CDS.1726

4. DUTP Diphosphatase (DUTPDP), EC 3.6.1.-, 3.6.1.23, 3.6.1.9
   dUTP + H2O -> dUMP + H+ + Diphosphate  (cytosol)
   Genes: g.26084.CDS.1127 or g.26084.CDS.1788

5. 5-Nucleotidase (UMP) (NTD2), EC 3.1.3.5
   H2O + UMP -> phosphate + Uridine  (cytosol)
   Genes: g.26084.CDS.1986

6. 5-Nucleotidase (dCMP) (NTD3), EC 3.1.3.5, 3.1.3.89
   dCMP + H2O -> Deoxycytidine + phosphate  (cytosol)
   Genes: g.26084.CDS.1986

7. Deoxycytidine Deaminase (DCYTD), EC 3.5.4.5
   Deoxycytidine + H2O + H+ -> Deoxyuridine + Ammonium  (cytosol)
   Genes: g.26084.CDS.1726 or g.26084.CDS.2350

8. 5-Nucleotidase (CMP) (NTD4), EC 3.1.3.5, 3.1.3.91
   CMP + H2O -> Cytidine + phosphate  (cytosol)
   Genes: g.26084.CDS.1986

9. Cytidine Deaminase (CYTD), EC 3.5.4.5
   Cytidine + H2O + H+ -> Ammonium + Uridine  (cytosol)
   Genes: g.26084.CDS.1726 or g.26084.CDS.2350

10. 5-Nucleotidase (dTMP) (NTD5), EC 3.1.3.35, 3.1.3.5, 3.1.3.89
   dTMP + H2O -> phosphate + Thymidine  (cytosol)
   Genes: g.26084.CDS.1986